Dioxin degradation - Burkholderia thailandensis E264
KEGG pathway bte00621
Organism: Burkholderia thailandensis E264 (Prokaryotes > Bacteria > Betaproteobacteria > Burkholderia)
The steps and any description are KEGG's general ones. This genome's genes are matched to them by orthology.
Class: Metabolism > Xenobiotics biodegradation and metabolism

[Reactions]
  4-Hydroxy-2-oxopentanoate => Pyruvate + Acetaldehyde. Acetaldehyde + Pyruvate <=> 4-Hydroxy-2-oxopentanoate (R00750, EC 4.1.3.39). Catalysed by 4-hydroxy 2-oxovalerate aldolase: mhpE (BTH_II0570).
  Acetaldehyde => Acetyl-CoA. Acetaldehyde + CoA + NAD+ <=> Acetyl-CoA + NADH + H+ (R00228, EC 1.2.1.10). Catalysed by acetaldehyde dehydrogenase: mhpF (BTH_II0569).
  2-Hydroxymuconate <=> gamma-Oxalocrotonate (R03966, EC 5.3.2.6). Catalysed by 4-oxalocrotonate tautomerase: BTH_II0325, BTH_II0588, BTH_II2114.
